Lactobacillus plantarum strain 5-2 (Tjmoutinho/Lactobacillus), a genome-scale metabolic model of Lactiplantibacillus plantarum: subsystems with one or two reactions
The model file names no subsystems; reactions are grouped by the subsystem or pathway that their identifiers have in BiGG, VMH, KEGG or MetaCyc, so a group may be only a fragment of its pathway.

Biosynthesis of siderophore group nonribosomal peptides
1. Isochorismate pyruvate-hydrolase, EC 3.3.2.1
   H2O + Isochorismate => Pyruvate + 2,3-Dihydroxy-2,3-dihydrobenzoate  (cytosol)
   Genes: 1590_._152_._peg_._1418

Limonene and pinene degradation
1. trans-2-Methyl-5-isopropylhexa-2,5-dienal dehydrogenase, EC 1.2.1.-
   H2O + NAD + trans-2-Methyl-5-isopropylhexa-2,5-dienal <=> NADH + 2 H+ + trans-2-Methyl-5-isopropylhexa-2,5-dienoic acid  (cytosol)
   Genes: 1590_._152_._peg_._2244
2. cis-2-Methyl-5-isopropylhexa-2,5-dienal dehydrogenase, EC 1.2.1.-
   H2O + NAD + cis-2-Methyl-5-isopropylhexa-2,5-dienal <=> NADH + 2 H+ + cis-2-Methyl-5-isopropylhexa-2,5-dienoic acid  (cytosol)
   Genes: 1590_._152_._peg_._2244

S-adenosyl-L-methionine cycle I
1. S-ribosylhomocysteine lyase, EC 4.4.1.21
   S-Ribosylhomocysteine => Homocysteine + 4-5-dihydroxy-2-3-pentanedione  (cytosol)
   Genes: 1590_._152_._peg_._623

superpathway of purines degradation in plants
1. Guanosine aminohydrolase, EC 3.5.4.15
   H2O + H+ + Guanosine <=> NH3 + Xanthosine  (cytosol)
   Genes: 1590_._152_._peg_._2229

homospermidine biosynthesis
1. Spermidine:putrescine 4-aminobutyltransferase (propane-1,3-diamine-forming), EC 2.5.1.44, 2.5.1.45
   Putrescine + Spermidine <=> 1,3-Propanediamine + Homospermidine  (cytosol)
   Genes: 1590_._152_._peg_._2296

(aminomethyl)phosphonate degradation
1. diphosphate phosphohydrolase, EC 3.6.1.1
   H2O + PPi => 2 Phosphate + H+  (cytosol)
   Genes: 1590_._152_._peg_._1636

Tropane, piperidine and pyridine alkaloid biosynthesis
1. Putrescine:putrescine 4-aminobutyltransferase (ammonia-forming), EC 2.5.1.44
   2 Putrescine <=> NH3 + Homospermidine  (cytosol)
   Genes: 1590_._152_._peg_._2296

Ascorbate and aldarate metabolism
1. galactarate hydro-lyase (5-dehydro-4-deoxy-D-glucarate-forming), EC 4.2.1.42
   D-Mucic acid => H2O + 5-Dehydro-4-deoxy-D-glucarate  (cytosol)
   Genes: 1590_._152_._peg_._1030
2. rxn07493, EC 2.7.7.-, 2.7.7.69
   Phosphate + H+ + GDP-L-galactose <=> GDP + L-Galactose 1-phosphate  (cytosol)
   Genes: 1590_._152_._peg_._1666

2-deoxy-D-glucose 6-phosphate degradation
1. 2-deoxy-D-gluconate 3-dehydrogenase, EC 1.1.1.125
   NAD + 2-Deoxy-D-gluconate <=> NADH + H+ + 3-Dehydro-2-deoxy-D-gluconate  (cytosol)
   Genes: 1590_._152_._peg_._3018

Inositol phosphate metabolism
1. 1D-myo-Inositol 1-phosphate phosphohydrolase, EC 3.1.3.25
   H2O + Inositol 1-phosphate => Phosphate + L-Inositol  (cytosol)
   Genes: 1590_._152_._peg_._1892
2. 1D-myo-Inositol 4-phosphate phosphohydrolase, EC 3.1.3.25
   H2O + Inositol 4-phosphate => Phosphate + L-Inositol  (cytosol)
   Genes: 1590_._152_._peg_._1892

pyruvate fermentation to opines
1. N-(D-1-carboxyethyl)-beta-alanine:NAD+ oxidoreductase (beta-alanine-forming), EC 1.5.1.26
   H2O + NAD + beta-Alanopine <=> NADH + Pyruvate + H+ + beta-Alanine  (cytosol)
   Genes: 1590_._152_._peg_._1662

L-proline biosynthesis II (from arginine)
1. L-Citrulline N5-carbamoyldihydrolase, EC 3.5.1.20
   H2O + 2 H+ + Citrulline <=> CO2 + NH3 + Ornithine  (cytosol)
   Genes: 1590_._152_._peg_._2245 or 1590_._152_._peg_._2909 or 1590_._152_._peg_._3050 or 1590_._152_._peg_._53

poly(ribitol phosphate) wall teichoic acid biosynthesis I (B. subtilis)
1. UDP-N-acetyl-D-mannosamine:N-acetyl-beta-D-glucosaminyldiphosphoundecaprenol beta-1,4-N-acetylmannosaminyltransferase, EC 2.4.1.187
   UDP-N-acetyl-D-mannosamine + Undecaprenyl diphospho N-acetyl-glucosamine <=> UDP + N-Acetyl-beta-D-mannosaminyl-1,4-N-acetyl-D- glucosaminyldiphosphoundecaprenol  (cytosol)
   Genes: 1590_._152_._peg_._495

fructan biosynthesis
1. sucrose:sucrose 1'-beta-D-fructosyltransferase, EC 2.4.1.99
   2 Sucrose <=> D-Glucose + 1F-beta-D-Fructosylsucrose  (cytosol)
   Genes: 1590_._152_._peg_._2412 or 1590_._152_._peg_._496

glycerol degradation I
1. glycerol transport in/out via diffusion reversible
   Glycerol [cytosol] <=> Glycerol [extracellular]
   Genes: 1590_._152_._peg_._1016 or 1590_._152_._peg_._145 or 1590_._152_._peg_._2962 or 1590_._152_._peg_._334 or 1590_._152_._peg_._91

citrate lyase activation
1. ATP:3'-dephospho-CoA 5-triphosphoribosyltransferase, EC 2.4.2.52, 2.7.8.25
   ATP + Dephospho-CoA <=> Adenine + 2'-(5''-triphosphoribosyl)-3'-dephospho-CoA  (cytosol)
   Genes: 1590_._152_._peg_._2093

Clavulanic acid biosynthesis
1. rxn03762, EC 2.5.1.66
   L-Arginine + Glyceraldehyde3-phosphate <=> Phosphate + H+ + L-N2-(2-Carboxyethyl)arginine  (cytosol)
   Genes: 1590_._152_._peg_._2081 or 1590_._152_._peg_._443

Synthesis and degradation of ketone bodies
1. acetyl-CoA:acetoacetyl-CoA C-acetyltransferase (thioester-hydrolysing, carboxymethyl-forming), EC 2.3.3.10, 4.1.3.5
   H2O + Acetyl-CoA + Acetoacetyl-CoA => CoA + H+ + HMG-CoA  (cytosol)
   Genes: 1590_._152_._peg_._1823

Arachidonic acid metabolism
1. Glutathione: 15-HPETE oxidoreductase, EC 1.11.1.9
   2 GSH + 15(S)-HPETE <=> H2O + Oxidized glutathione + 15(S)-HETE  (cytosol)
   Genes: 1590_._152_._peg_._191
2. Glutathione: 5-HPETE oxidoreductase, EC 1.11.1.9
   2 GSH + 5(S)-HPETE <=> H2O + Oxidized glutathione + 5-HETE  (cytosol)
   Genes: 1590_._152_._peg_._191

Ether lipid metabolism
1. rxn07261, EC 2.7.8.1
   CMP + 2 H+ + Plasmenylethanolamine <=> CDPethanolamine + 1-Alkenyl-2-acylglycerol  (cytosol)
   Genes: 1590_._152_._peg_._1933
2. CDPethanolamine:1-alkyl-2-acylglycerol ethanolaminephosphotransferase, EC 2.7.8.1
   CDPethanolamine + 1-Alkyl-2-acylglycerol <=> CMP + 2 H+ + 1-Alkyl-2-acylglycerophosphoethanolamine  (cytosol)
   Genes: 1590_._152_._peg_._1933

Lipoic acid metabolism
1. ATP:lipoate adenylyltransferase, EC 2.7.7.63
   ATP + Lipoate <=> PPi + Lipoyl-AMP  (cytosol)
   Genes: 1590_._152_._peg_._2303 or 1590_._152_._peg_._2377

succinoglycan biosynthesis
1. UDP galactose:undecaprenyl-phosphate galactose phosphotransferase, EC 2.7.8.6
   UDP-galactose + Undecaprenylphosphate <=> UMP + alpha-D-Galactosyl-diphosphoundecaprenol  (cytosol)
   Genes: 1590_._152_._peg_._1040 or 1590_._152_._peg_._1856

Polycyclic aromatic hydrocarbon degradation
1. rxn03921, EC 1.2.1.-
   H2O + NAD + 1-Hydroxy-2-naphthaldehyde <=> NADH + 2 H+ + 1-Hydroxy-2-naphthoate  (cytosol)
   Genes: 1590_._152_._peg_._2244
2. 2-formylbenzoate:NAD+ oxidoreductase, EC 1.2.1.78
   H2O + NAD + o-Formylbenzoic acid <=> NADH + 2 H+ + Phthalate  (cytosol)
   Genes: 1590_._152_._peg_._2244

Chloroalkane and chloroalkene degradation
1. trans-3-Chloro-2-propene-1-ol:NAD+ oxidoreductase, EC 1.1.1.1
   NAD + trans-3-Chloro-2-propene-1-ol <=> NADH + H+ + 3-Chloroallyl aldehyde  (cytosol)
   Genes: 1590_._152_._peg_._1423 or 1590_._152_._peg_._2498 or 1590_._152_._peg_._2645 or 1590_._152_._peg_._289 or 1590_._152_._peg_._3132
2. cis-3-Chloro-2-propene-1-ol:NAD+ oxidoreductase, EC 1.1.1.1
   NAD + cis-3-Chloro-2-propene-1-ol <=> NADH + H+ + cis-3-Chloroallyl aldehyde  (cytosol)
   Genes: 1590_._152_._peg_._1423 or 1590_._152_._peg_._2498 or 1590_._152_._peg_._2645 or 1590_._152_._peg_._289 or 1590_._152_._peg_._3132

Flavone and flavonol biosynthesis
1. S-Adenosyl-L-methionine:5,7,4'-trihydroxyflavone 4'-O-methyltransferase, EC 2.1.1.75
   S-Adenosyl-L-methionine + Apigenin <=> S-Adenosyl-homocysteine + H+ + Acacetin  (cytosol)
   Genes: 1590_._152_._peg_._1513 or 1590_._152_._peg_._2749

Butanoate metabolism
1. (R)-Acetoin racemase, EC 5.1.2.4
   ACTN <=> (S)-Acetoin  (cytosol)
   Genes: 1590_._152_._peg_._1378

rubber biosynthesis
1. Farnesyl diphosphate:Isopentenyl diphosphate farnesyl cistransferase, EC 2.5.1.-
   Isopentenyldiphosphate + Farnesyldiphosphate => PPi + H+ + trans,trans,cis-Geranylgeranyl diphosphate  (cytosol)
   Genes: 1590_._152_._peg_._1808

Nitrogen metabolism
1. nitrite:NADP+ oxidoreductase, EC 1.7.1.2, 1.7.1.3
   H2O + NADP + Nitrite <=> NADPH + H+ + Nitrate  (cytosol)
   Genes: 1590_._152_._peg_._2835

sophoraflavanone G biosynthesis
1. dimethylallyl-diphosphate:leachianone-G 2''-dimethylallyltransferase, EC 2.5.1.71
   DMAPP + Leachianone G <=> PPi + H+ + Sophoraflavanone G  (cytosol)
   Genes: 1590_._152_._peg_._1339

galactitol degradation
1. galactitol-1-phosphate:NAD+ oxidoreductase, EC 1.1.1.251
   NAD + Galactitol 1-phosphate <=> NADH + L-Tagatose 6-phosphate  (cytosol)
   Genes: 1590_._152_._peg_._3059

glycerol degradation V
1. Phosphoenolpyruvate:glycerone phosphotransferase, EC 2.7.1.121
   Phosphoenolpyruvate + Glycerone <=> Pyruvate + Glycerone-phosphate  (cytosol)
   Genes: 1590_._152_._peg_._144 or 1590_._152_._peg_._144 or 1590_._152_._peg_._143 or (1590_._152_._peg_._141 or 1590_._152_._peg_._142)

Fatty Acid Degradation
1. primary_alcohol:NAD+ oxidoreductase, EC 1.1.1.1, 1.1.1.71
   NAD + 1-Alcohol <=> NADH + H+ + RCHO  (cytosol)
   Genes: 1590_._152_._peg_._1423 or 1590_._152_._peg_._2498 or 1590_._152_._peg_._2645 or 1590_._152_._peg_._289 or 1590_._152_._peg_._3132
2. Acetyl-CoA:acetyl-CoA C-acetyltransferase, EC 2.3.1.9
   2 Acetyl-CoA => CoA + Acetoacetyl-CoA  (cytosol)

heterolactic fermentation
1. rxn11040, EC 1.1.1.343, 1.1.1.44
   NAD + 6-Phospho-D-gluconate <=> NADH + CO2 + D-Ribulose5-phosphate  (cytosol)
   Genes: 1590_._152_._peg_._1059 or 1590_._152_._peg_._1307

ATP biosynthesis
1. F(1)-ATPase, EC 3.6.3.14, 7.1.2.2
   ADP [cytosol] + Phosphate [cytosol] + 4 H+ [extracellular] <=> H2O [cytosol] + ATP [cytosol] + 3 H+ [cytosol]
   Genes: 1590_._152_._peg_._2082 and 1590_._152_._peg_._2083 and 1590_._152_._peg_._2084 and 1590_._152_._peg_._2085

D-Alanine metabolism
1. alanine racemase, EC 5.1.1.1
   L-Alanine <=> D-Alanine  (cytosol)
   Genes: 1590_._152_._peg_._455 or 1590_._152_._peg_._1292
2. D-AlanineD-Alanine ligase (ADP-forming), EC 6.3.2.4
   ATP + 2 D-Alanine => ADP + Phosphate + H+ + Ala-Ala  (cytosol)

Citrate cycle (TCA cycle)
1. (S)-malate hydro-lyase (fumarate-forming), EC 4.2.1.2
   L-Malate <=> H2O + Fumarate  (cytosol)
   Genes: 1590_._152_._peg_._907

Lipopolysaccharide biosynthesis
1. CTP:3-deoxy-D-manno-octulosonate cytidylyltransferase, EC 2.7.7.38
   CTP + KDO => PPi + H+ + CMP-KDO  (cytosol)
   Genes: 1590_._152_._peg_._1807

superpathway of methylglyoxal degradation
1. D-lactate dehydrogenase, EC 1.1.-.-, 1.1.2.4, 1.1.5.-
   D-Lactate + Ubiquinone-8 => Pyruvate + Ubiquinol-8  (cytosol)
   Genes: 1590_._152_._peg_._1814 or 1590_._152_._peg_._712

aerobic respiration I (cytochrome c)
1. dihydronicotinamide adenine dinucleotide-coenzyme Q reductase, EC 1.6.5.2, 1.6.5.3, 1.6.5.9
   NADH + H+ + Ubiquinone-8 => NAD + Ubiquinol-8  (cytosol)
   Genes: 1590_._152_._peg_._272

dibenzothiophene desulfurization
1. 2'-hydroxybiphenyl-2-sulfinate sulfohydrolase, EC 3.13.1.3
   H2O + 2'-Hydroxybiphenyl-2-sulfinate <=> Sulfite + 2-Biphenylol  (cytosol)
   Genes: 1590_._152_._peg_._148 or 1590_._152_._peg_._164 or 1590_._152_._peg_._167

lactose degradation II
1. 3-Ketolactose galactohydrolase, EC 3.2.1.23
   H2O + 3-Ketolactose <=> beta-D-Glucose + 3-Keto-beta-D-galactose  (cytosol)
   Genes: 1590_._152_._peg_._2989

Carotenoid biosynthesis
1. violaxanthin-neoxanthin isomerase (epoxide-opening), EC 5.3.99.9
   Violaxanthin <=> Neoxanthin  (cytosol)
   Genes: 1590_._152_._peg_._2745 or 1590_._152_._peg_._521
2. violaxanthin-neoxanthin isomerase (epoxide-opening), EC 5.3.99.9
   9'-cis-Neoxanthin <=> 9-cis-Violaxanthin  (cytosol)
   Genes: 1590_._152_._peg_._2745 or 1590_._152_._peg_._521

Cyanoamino acid metabolism
1. (Z)-phenylacetaldehyde-oxime hydro-lyase, EC 4.99.1.7
   (Z)-Phenylacetaldehyde oxime <=> H2O + Benzyl cyanide  (cytosol)
   Genes: 1590_._152_._peg_._455

ophiobolin F biosynthesis
1. geranylgeranyl-diphosphate:isopentenyl-diphosphate transtransferase, EC 2.5.1.81
   Isopentenyldiphosphate + Geranylgeranyl diphosphate => PPi + H+ + pendp  (cytosol)
   Genes: (1590_._152_._peg_._862 or 1590_._152_._peg_._924) or 1590_._152_._peg_._863

Metabolism of xenobiotics by cytochrome P450
1. Trichloroethanol:NAD+ oxidoreductase, EC 1.1.1.1
   NADH + H+ + Chloral hydrate <=> H2O + NAD + Trichloroethanol  (cytosol)
   Genes: 1590_._152_._peg_._1423 or 1590_._152_._peg_._2498 or 1590_._152_._peg_._2645 or 1590_._152_._peg_._289 or 1590_._152_._peg_._3132

Glycosphingolipid biosynthesis - ganglio series
1. CMP-N-acetylneuraminate:alpha-N-acetylneuraminyl-2,3-beta-D-galactoside alpha-2,8-N-acetylneuraminyltransferase, EC 2.4.99.8
   CMP-N-acetylneuraminate + GM3 <=> CMP + H+ + GD3  (cytosol)
   Genes: 1590_._152_._peg_._1360
2. D-Galactosyl-N-acetyl-D-galactosaminyl-(N-acetylneuraminyl)-D- galactosyl-D-glucosylceramide galactohydrolase, EC 3.2.1.23
   H2O + GM1 <=> Galactose + GM2  (cytosol)
   Genes: 1590_._152_._peg_._2989

Benzoate degradation
1. 4-Carboxymuconolactone carboxy-lyase, EC 4.1.1.44
   H+ + 4-Carboxymuconolactone => CO2 + 3-oxoadipate-enol-lactone  (cytosol)
   Genes: 1590_._152_._peg_._2479 or 1590_._152_._peg_._2717
2. 4-hydroxybenzoate,NADPH:oxygen oxidoreductase (1-hydroxylating, decarboxylating), EC 1.14.13.64
   H2O + NADP + CO2 + Quinol => NADPH + O2 + 2 H+ + 4-Hydroxybenzoate  (cytosol)

L-methionine salvage from L-homocysteine
1. S-methylmethionine homocysteine transmethylase, EC 2.1.1.10
   Homocysteine + S-Methyl-L-methionine <=> 2 L-Methionine + H+  (cytosol)
   Genes: 1590_._152_._peg_._1098

Zeatin biosynthesis
1. 2-Isopentenyl-diphosphate:ATP delta2-isopentenyltransferase, EC 2.5.1.-, 2.5.1.112
   ATP + DMAPP <=> PPi + H+ + Isopentenyl-ATP  (cytosol)
   Genes: 1590_._152_._peg_._2856
2. 2-Isopentenyl-diphosphate:ADP delta2-isopentenyltransferase, EC 2.5.1.-, 2.5.1.112
   ADP + DMAPP <=> PPi + H+ + Isopentenyl-ADP  (cytosol)
   Genes: 1590_._152_._peg_._2856

L-lysine biosynthesis V
1. rxn04658, EC 1.2.1.-
   NADPH + H+ + N2-Acetyl-L-aminoadipyl-delta-phosphate => NADP + Phosphate + N2-Acetyl-L-aminoadipate semialdehyde  (cytosol)
   Genes: 1590_._152_._peg_._2244

Sesquiterpenoid and triterpenoid biosynthesis
1. (2E,6E)-farnesyl-diphosphate lyase [(3E,6E)-alpha-farnesene-forming], EC 4.2.3.46
   Farnesyldiphosphate <=> PPi + H+ + alpha-Farnesene  (cytosol)
   Genes: 1590_._152_._peg_._1794

Drug metabolism - other enzymes
1. 5-fluorouridine monophosphate:diphosphate phospho-alpha-D-ribosyl-transferase, EC 2.4.2.10
   PRPP + 5-FU <=> PPi + 5-Fluorouridine monophosphate  (cytosol)
   Genes: 1590_._152_._peg_._2368
2. 5'-deoxy-5-fluorocytidine aminohydrolase, EC 3.5.4.5
   H2O + H+ + 5'-Deoxy-5-fluorocytidine <=> NH3 + Doxifluridine  (cytosol)
   Genes: 1590_._152_._peg_._1357

Styrene degradation
1. AMID5, EC 3.5.1.4
   H2O + Acrylamide => NH3 + Acrylate  (cytosol)
   Genes: 1590_._152_._peg_._391

C5-Branched dibasic acid metabolism
1. methyloxaloacetate carboxy-lyase (2-oxobutanoate-forming), EC 4.1.1.3
   CO2 + 2-Oxobutyrate <=> H+ + Methyloxaloacetate  (cytosol)
   Genes: 1590_._152_._peg_._1545

Tyrosine metabolism
1. 4-Hydroxyphenylpyruvate:oxygen oxidoreductase (decarboxylating), EC 1.2.3.13
   O2 + 2 p-hydroxyphenylpyruvate <=> 2 CO2 + 2 4-Hydroxyphenylacetate  (cytosol)
   Genes: 1590_._152_._peg_._2292 or 1590_._152_._peg_._3088 or 1590_._152_._peg_._3090 or 1590_._152_._peg_._691 or 1590_._152_._peg_._693
2. 3,4-Dihydroxyphenylethyleneglycol:NAD+ oxidoreductase, EC 1.1.1.1
   NAD + 3,4-Dihydroxyphenylethyleneglycol <=> NADH + H+ + 3,4-Dihydroxymandelaldehyde  (cytosol)
   Genes: 1590_._152_._peg_._1423 or 1590_._152_._peg_._2498 or 1590_._152_._peg_._2645 or 1590_._152_._peg_._289 or 1590_._152_._peg_._3132

sedoheptulose bisphosphate bypass
1. ATP:Sedoheptulose 7-phosphate 1-phosphotransferase, EC 2.7.1.11
   ATP + Sedoheptulose7-phosphate <=> ADP + H+ + Sedoheptulose 1,7-bisphosphate  (cytosol)
   Genes: 1590_._152_._peg_._1687 or (1590_._152_._peg_._1125 or 1590_._152_._peg_._823)

pentose phosphate pathway (oxidative branch) I
1. D-glucose-6-phosphate:NADP+ 1-oxidoreductase, EC 1.1.1.363, 1.1.1.49
   NADP + D-glucose-6-phosphate <=> NADPH + H+ + 6-phospho-D-glucono-1-5-lactone  (cytosol)
   Genes: 1590_._152_._peg_._2334

superpathway of pentose and pentitol degradation
1. D-Arabinonate hydro-lyase, EC 4.2.1.5
   D-Arabinonate <=> H2O + 2-Dehydro-3-deoxy-D-xylonate  (cytosol)
   Genes: 1590_._152_._peg_._119

superpathway of ergosterol biosynthesis I
1. Squalene synthase, EC 2.5.1.21
   NADP + 2 PPi + H+ + Supraene => NADPH + 2 Farnesyldiphosphate  (cytosol)

enterobacterial common antigen biosynthesis
1. UDP-N-acetyl-D-glucosamine:undecaprenyl-phosphate N-acetyl-D-glucosamine phosphotransferase, EC 2.7.8.33
   UDP-N-acetylglucosamine + Undecaprenylphosphate => UMP + Undecaprenyl diphospho N-acetyl-glucosamine  (cytosol)

L-leucine degradation I
1. 4-methyl-2-oxopentanoate:NAD+ oxidoreductase (CoA-mehtylpropanoylating), EC 1.2.1.25
   NAD + CoA + 4MOP => NADH + CO2 + Isovaleryl-CoA  (cytosol)

L-isoleucine degradation I
1. (S)-3-methyl-2-oxopentanoate:NAD+ 2-oxidoreductase (CoA-methylbutanoylating), EC 1.2.1.-, 1.2.1.25
   NAD + CoA + 3MOP => NADH + CO2 + 2-Methylbutyryl-CoA  (cytosol)